Pyrimidine metabolism - Pseudomonas sp. DTU12.3
KEGG pathway psdu00240
Organism: Pseudomonas sp. DTU12.3 (Prokaryotes > Bacteria > other Gammaproteobacteria > Pseudomonas)
Derived from the reference map by orthology, which does not show that the pathway is active here.
Only part of this genome's gene assignments is listed here.
Class: Metabolism > Nucleotide metabolism

## Reactions
- L-Glutamine => Carbamoyl phosphate. 2 ATP + L-Glutamine + HCO3- + H2O <=> 2 ADP + Orthophosphate + L-Glutamate + Carbamoyl phosphate (R00575, EC 6.3.5.5). Catalysed by carbamoyl-phosphate synthase large subunit: carB (C2E19_05270).
- Carbamoyl phosphate => N-Carbamoyl-L-aspartate. Carbamoyl phosphate + L-Aspartate <=> Orthophosphate + N-Carbamoyl-L-aspartate (R01397, EC 2.1.3.2). Catalysed by aspartate carbamoyltransferase catalytic subunit: pyrB (C2E19_27850).
- UTP => CTP. ATP + UTP + Ammonia <=> ADP + Orthophosphate + CTP (R00571, EC 6.3.4.2). Catalysed by CTP synthase: pyrG (C2E19_07150).
- UTP => CTP. ATP + UTP + L-Glutamine + H2O <=> ADP + Orthophosphate + CTP + L-Glutamate (R00573, EC 6.3.4.2). Catalysed by CTP synthase: pyrG.
